# Cardiolipin Biosynthesis CL(8:0/i-12:0/i-18:0/i-18:0) (SMP0430009)

Organism: Mus musculus
Category: Metabolite Pathway / Metabolic

## Summary
Cardiolipin (CL) is an important component of the inner mitochondrial membrane where it constitutes about 20% of the total lipid composition. It is essential for the optimal function of numerous enzymes that are involved in mitochondrial energy metabolism (Wikipedia). Cardiolipin biosynthesis occurs mainly in the mitochondria, but there also exists an alternative synthesis route for CDP-diacylglycerol that takes place in the endoplasmic reticulum. This second route may supplement this pathway. All membrane-localized enzymes are coloured dark green in the image. First, dihydroxyacetone phosphate (or glycerone phosphate) from glycolysis is used by the cytosolic enzyme glycerol-3-phosphate dehydrogenase [NAD(+)] to synthesize sn-glycerol 3-phosphate. Second, the mitochondrial outer membrane enzyme glycerol-3-phosphate acyltransferase esterifies an acyl-group to the sn-1 position of sn-glycerol 3-phosphate to form 1-acyl-sn-glycerol 3-phosphate (lysophosphatidic acid or LPA). Third, the enzyme 1-acyl-sn-glycerol-3-phosphate acyltransferase converts LPA into phosphatidic acid (PA or 1,2-diacyl-sn-glycerol 3-phosphate) by esterifying an acyl-group to the sn-2 position of the glycerol backbone. PA is then transferred to the inner mitochondrial membrane to continue cardiolipin synthesis. Fourth, magnesium-dependent phosphatidate cytidylyltransferase catalyzes the conversion of PA into CDP-diacylglycerol. Fifth, CDP-diacylglycerol--glycerol-3-phosphate 3-phosphatidyltransferase synthesizes phosphatidylglycerophosphate (PGP). Sixth, phosphatidylglycerophosphatase and protein-tyrosine phosphatase dephosphorylates PGP to form phosphatidylglycerol (PG). Last, cardiolipin synthase catalyzes the synthesis of cardiolipin by transferring a phosphatidyl group from a second CDP-diacylglycerol to PG. It requires a divalent metal cation cofactor.

## References
PMID 3027100, PMID 3755721, PMID 3015943, PMID 1721057, PMID 16682971, PMID 16141072